One subsystem of SRR9205995.asm1 (Gibbons-Lab/2021_microbiome_course_data), a genome-scale metabolic model of an organism or community that the file does not name: 18 reactions and 5 genes.
The model file names no subsystems; reactions are grouped by the subsystem or pathway that their identifiers have in BiGG, VMH, KEGG or MetaCyc, so a group may be only a fragment of its pathway.

1. 3 hydroxyacyl CoA dehydratase  3 hydroxy  4Z  decenyl CoA
   3 Hydroxy 4Z decenoyl CoA <=> 2 trans 4 cis decadienoyl CoA + H2O  (cytosol)

2. Fatty acid  CoA ligase  tetradecenoate, EC 6.2.1.3
   ATP + Coenzyme A + Tetradecenoate (n-C14:1) => AMP + Diphosphate + Tetradecenoyl-CoA (n-C14:1CoA)  (cytosol)
   Genes: k141_30_53 or k141_38_3

3. Fatty acid  CoA ligase  hexanoate
   ATP + Coenzyme A + Hexanoate (n-C6:0) => AMP + Hexanoyl-CoA (n-C6:0CoA) + Diphosphate  (cytosol)
   Genes: k141_38_3

4. 3 hydroxyacyl CoA dehydrogenase  3 oxo  4Z  decenyl CoA
   3 Hydroxy 4Z decenoyl CoA + Nicotinamide adenine dinucleotide => 3 oxo 4Z decenoyl CoA + H+ + Nicotinamide adenine dinucleotide - reduced  (cytosol)
   Genes: k141_30_32

5. Malonyl-CoA Decarboxylase cytoplasmic, EC 4.1.1.9
   H+ + Malonyl CoA => Acetyl-CoA + CO2  (cytosol)
   Genes: k141_31_23

6. Fatty acid synthase  n C80   lumped reaction, EC 2.3.1.85
   Acetyl-CoA + 8 H+ + 3 Malonyl CoA + 6 Nicotinamide adenine dinucleotide phosphate - reduced => 3 CO2 + 4 Coenzyme A + 2 H2O + 6 Nicotinamide adenine dinucleotide phosphate + Octanoate (n-C8:0)  (cytosol)
   Genes: k141_9_208

7. Fatty acid synthase  n C100, EC 2.3.1.85
   3 H+ + Malonyl CoA + 2 Nicotinamide adenine dinucleotide phosphate - reduced + Octanoate (n-C8:0) => CO2 + Coenzyme A + Decanoate (n-C10:0) + H2O + 2 Nicotinamide adenine dinucleotide phosphate  (cytosol)
   Genes: k141_9_208

8. Fatty acid synthase  n C120, EC 2.3.1.85
   Decanoate (n-C10:0) + 3 H+ + Malonyl CoA + 2 Nicotinamide adenine dinucleotide phosphate - reduced => CO2 + Coenzyme A + Dodecanoate (n-C12:0) + H2O + 2 Nicotinamide adenine dinucleotide phosphate  (cytosol)
   Genes: k141_9_208

9. Fatty acid synthase  n C140, EC 2.3.1.85
   Dodecanoate (n-C12:0) + 3 H+ + Malonyl CoA + 2 Nicotinamide adenine dinucleotide phosphate - reduced => CO2 + Coenzyme A + H2O + 2 Nicotinamide adenine dinucleotide phosphate + Tetradecanoate (n-C14:0)  (cytosol)
   Genes: k141_9_208

10. Fatty acid synthase  n C160, EC 2.3.1.85
   3 H+ + Malonyl CoA + 2 Nicotinamide adenine dinucleotide phosphate - reduced + Tetradecanoate (n-C14:0) => CO2 + Coenzyme A + H2O + Hexadecanoate (n-C16:0) + 2 Nicotinamide adenine dinucleotide phosphate  (cytosol)
   Genes: k141_9_208

11. Fatty acid synthase  n C180, EC 2.3.1.85
   3 H+ + Hexadecanoate (n-C16:0) + Malonyl CoA + 2 Nicotinamide adenine dinucleotide phosphate - reduced => CO2 + Coenzyme A + H2O + 2 Nicotinamide adenine dinucleotide phosphate + Octadecanoate (n-C18:0)  (cytosol)
   Genes: k141_9_208

12. Fatty acid oxidation (octadecanoate)
   ATP + 9 Coenzyme A + 8 Flavin adenine dinucleotide oxidized + 8 H2O + 8 Nicotinamide adenine dinucleotide + Octadecanoate (n-C18:0) => 9 Acetyl-CoA + AMP + 8 Flavin adenine dinucleotide reduced + 8 H+ + 8 Nicotinamide adenine dinucleotide - reduced + Diphosphate  (cytosol)

13. Fatty acid synthase  n C181
   4 H+ + Hexadecanoate (n-C16:0) + Malonyl CoA + 3 Nicotinamide adenine dinucleotide phosphate - reduced + O2 => CO2 + Coenzyme A + 3 H2O + 3 Nicotinamide adenine dinucleotide phosphate + Octadecenoate (n-C18:1)  (cytosol)
   Genes: k141_9_208

14. Fatty acid synthase  n C161
   4 H+ + Malonyl CoA + 3 Nicotinamide adenine dinucleotide phosphate - reduced + O2 + Tetradecanoate (n-C14:0) => CO2 + Coenzyme A + 3 H2O + Hexadecenoate (n-C16:1) + 3 Nicotinamide adenine dinucleotide phosphate  (cytosol)
   Genes: k141_9_208

15. FAO11
   ATP + 8 Coenzyme A + 6 Flavin adenine dinucleotide oxidized + 7 H2O + Hexadecenoate (n-C16:1) + 7 Nicotinamide adenine dinucleotide => 8 Acetyl-CoA + AMP + 6 Flavin adenine dinucleotide reduced + 7 H+ + 7 Nicotinamide adenine dinucleotide - reduced + Diphosphate  (cytosol)

16. Long-Chain-Fatty-Acid Coenzyme A Ligase
   ATP + Coenzyme A + Dodecanoate (n-C12:0) => AMP + Dodecanoyl-CoA (n-C12:0CoA) + Diphosphate  (cytosol)
   Genes: k141_30_53 or k141_38_3

17. Fatty acid CoA thioesterase  pentanoate
   H2O + Pentanoyl-CoA => Coenzyme A + H+ + Pentanoate  (cytosol)

18. Fatty acid  CoA ligase  pentanoate
   ATP + Coenzyme A + Pentanoate => AMP + Diphosphate + Pentanoyl-CoA  (cytosol)
   Genes: k141_38_3

Subsystem: Fatty Acid Metabolism